# Biosynthesis of secondary metabolites - Shewanella baltica BA175 (part 3 of 3)
KEGG pathway sbb01110
Organism: Shewanella baltica BA175 (Prokaryotes > Bacteria > other Gammaproteobacteria > Shewanella)
Projected from a reference pathway through KEGG orthologs, so not all of it need apply to this organism.

Further reactions
1,2-Diacyl-sn-glycerol <=> Phosphatidate. ATP + 1,2-Diacyl-sn-glycerol <=> ADP + Phosphatidate (R02240, EC 2.7.1.107). Catalysed by diacylglycerol kinase (ATP): Sbal175_2502.
Phosphatidylcholine <=> (9Z,12Z,15Z)-Octadecatrienoic acid. Phosphatidylcholine + H2O <=> 1-Acyl-sn-glycero-3-phosphocholine + (9Z,12Z,15Z)-Octadecatrienoic acid (R07859, EC 3.1.1.4). Catalysed by phospholipase A1/A2: Sbal175_0956.
Phosphatidylcholine <=> (9Z,12Z,15Z)-Octadecatrienoic acid. Phosphatidylcholine + H2O <=> 2-Acyl-sn-glycero-3-phosphocholine + (9Z,12Z,15Z)-Octadecatrienoic acid (R07860, EC 3.1.1.32). Catalysed by phospholipase A1/A2: Sbal175_0956.
ADP <=> ATP. ATP + NDP <=> ADP + Nucleoside triphosphate (R00331, EC 2.7.4.6). Catalysed by nucleoside-diphosphate kinase: Sbal175_1994.
L-Glutamate 5-semialdehyde <=> L-Glutamyl 5-phosphate. L-Glutamate 5-semialdehyde + Orthophosphate + NADP+ <=> L-Glutamyl 5-phosphate + NADPH + H+ (R03313, EC 1.2.1.41). Catalysed by glutamate-5-semialdehyde dehydrogenase: Sbal175_1044, Sbal175_4221.
N-Acetyl-L-glutamate 5-semialdehyde <=> N-Acetyl-L-glutamate 5-phosphate. N-Acetyl-L-glutamate 5-semialdehyde + Orthophosphate + NADP+ <=> N-Acetyl-L-glutamate 5-phosphate + NADPH + H+ (R03443, EC 1.2.1.38). Catalysed by N-acetyl-gamma-glutamyl-phosphate reductase: Sbal175_0285.
L-Ornithine <=> Putrescine. L-Ornithine <=> Putrescine + CO2 (R00670, EC 4.1.1.17). Catalysed by ornithine decarboxylase: Sbal175_0325, Sbal175_0552.
S-Adenosylmethioninamine + Putrescine <=> Spermidine. S-Adenosylmethioninamine + Putrescine <=> 5'-Methylthioadenosine + Spermidine (R01920, EC 2.5.1.16). Catalysed by spermidine synthase: Sbal175_0918.
sn-Glycerol 3-phosphate <=> Glycerone phosphate. sn-Glycerol 3-phosphate + NAD+ <=> Glycerone phosphate + NADH + H+ (R00842, EC 1.1.1.94). Catalysed by glycerol-3-phosphate dehydrogenase (NAD(P)+): Sbal175_0050.
sn-Glycerol 3-phosphate <=> Glycerone phosphate. sn-Glycerol 3-phosphate + NADP+ <=> Glycerone phosphate + NADPH + H+ (R00844, EC 1.1.1.94). Catalysed by glycerol-3-phosphate dehydrogenase (NAD(P)+): Sbal175_0050.
sn-Glycerol 3-phosphate <=> Glycerone phosphate. sn-Glycerol 3-phosphate + FAD <=> Glycerone phosphate + FADH2 (R00848, EC 1.1.5.3). Catalysed by glycerol-3-phosphate dehydrogenase: Sbal175_3403.
sn-Glycerol 3-phosphate <=> 1-Acyl-sn-glycerol 3-phosphate. sn-Glycerol 3-phosphate + Acyl-CoA <=> 1-Acyl-sn-glycerol 3-phosphate + CoA (R00851, EC 2.3.1.15). Catalysed by glycerol-3-phosphate O-acyltransferase: Sbal175_4089.
sn-Glycerol 3-phosphate <=> 1-Acyl-sn-glycerol 3-phosphate. Acyl phosphate + sn-Glycerol 3-phosphate <=> 1-Acyl-sn-glycerol 3-phosphate + Orthophosphate (R12241, EC 2.3.1.275). Catalysed by acyl phosphate:glycerol-3-phosphate acyltransferase: Sbal175_3134.
D-Ribulose 5-phosphate <=> D-Xylulose 5-phosphate (R01529, EC 5.1.3.1). Catalysed by ribulose-phosphate 3-epimerase: Sbal175_0303.
2-Polyprenyl-6-methoxyphenol <=> 2-Polyprenyl-6-methoxy-1,4-benzoquinone. 2-Polyprenyl-6-methoxyphenol + Oxygen <=> 2-Polyprenyl-6-methoxy-1,4-benzoquinone + H2O (R08773, EC 1.14.13.-). Catalysed by 2-octaprenyl-6-methoxyphenol hydroxylase: Sbal175_3600.
2-Polyprenyl-6-methoxy-1,4-benzoquinone <=> 2-Polyprenyl-3-methyl-6-methoxy-1,4-benzoquinone. 2-Polyprenyl-6-methoxy-1,4-benzoquinone + S-Adenosyl-L-methionine <=> 2-Polyprenyl-3-methyl-6-methoxy-1,4-benzoquinone + S-Adenosyl-L-homocysteine (R08774). Catalysed by demethylmenaquinone methyltransferase / 2-methoxy-6-polyprenyl-1,4-benzoquinol methylase: Sbal175_0514.
2-Polyprenyl-3-methyl-6-methoxy-1,4-benzoquinone <=> 2-Polyprenyl-3-methyl-5-hydroxy-6-methoxy-1,4-benzoquinone. 2-Polyprenyl-3-methyl-6-methoxy-1,4-benzoquinone + Reduced acceptor + Oxygen <=> 2-Polyprenyl-3-methyl-5-hydroxy-6-methoxy-1,4-benzoquinone + Acceptor + H2O (R08775, EC 1.14.13.-). Catalysed by 3-demethoxyubiquinol 3-hydroxylase: Sbal175_1106.
D-Fructose 1,6-bisphosphate <=> Glycerone phosphate + D-Glyceraldehyde 3-phosphate (R01068, EC 4.1.2.13). Catalysed by fructose-bisphosphate aldolase, class II: Sbal175_3443.
D-Glyceraldehyde 3-phosphate <=> Glycerone phosphate (R01015, EC 5.3.1.1). Catalysed by triosephosphate isomerase (TIM): Sbal175_1123.
D-Glyceraldehyde 3-phosphate <=> 3-Phospho-D-glyceroyl phosphate. D-Glyceraldehyde 3-phosphate + Orthophosphate + NAD+ <=> 3-Phospho-D-glyceroyl phosphate + NADH + H+ (R01061, EC 1.2.1.12). Catalysed by glyceraldehyde 3-phosphate dehydrogenase (phosphorylating): Sbal175_2264, Sbal175_2266.
D-Glyceraldehyde 3-phosphate + D-Fructose 6-phosphate <=> D-Erythrose 4-phosphate + D-Xylulose 5-phosphate. D-Fructose 6-phosphate + D-Glyceraldehyde 3-phosphate <=> D-Erythrose 4-phosphate + D-Xylulose 5-phosphate (R01067, EC 2.2.1.1). Catalysed by transketolase: Sbal175_3446.
D-Glyceraldehyde 3-phosphate + Sedoheptulose 7-phosphate <=> D-Xylulose 5-phosphate + D-Ribose 5-phosphate. Sedoheptulose 7-phosphate + D-Glyceraldehyde 3-phosphate <=> D-Ribose 5-phosphate + D-Xylulose 5-phosphate (R01641, EC 2.2.1.1). Catalysed by transketolase: Sbal175_3446.
D-Ribose 5-phosphate <=> 5-Phospho-alpha-D-ribose 1-diphosphate. ATP + D-Ribose 5-phosphate <=> AMP + 5-Phospho-alpha-D-ribose 1-diphosphate (R01049, EC 2.7.6.1). Catalysed by ribose-phosphate pyrophosphokinase: Sbal175_3533.
D-Ribose 5-phosphate <=> D-Ribulose 5-phosphate (R01056, EC 5.3.1.6). Catalysed by ribose 5-phosphate isomerase A: Sbal175_1071.
D-Glyceraldehyde 3-phosphate + Sedoheptulose 7-phosphate <=> D-Erythrose 4-phosphate + D-Fructose 6-phosphate. Sedoheptulose 7-phosphate + D-Glyceraldehyde 3-phosphate <=> D-Erythrose 4-phosphate + D-Fructose 6-phosphate (R08575, EC 2.2.1.2). Catalysed by transaldolase: Sbal175_3222.
D-Fructose 6-phosphate <=> D-Fructose 1,6-bisphosphate. D-Fructose 1,6-bisphosphate + H2O <=> D-Fructose 6-phosphate + Orthophosphate (R00762, EC 3.1.3.11). Catalysed by fructose-1,6-bisphosphatase I: Sbal175_3643.
2-Oxoadipate <=> Glutaryl-CoA. 2-Oxoadipate + CoA + NAD+ <=> Glutaryl-CoA + CO2 + NADH + H+ (R01933, EC 1.2.1.-). Catalysed by dihydrolipoyl dehydrogenase: Sbal175_0495; 2-oxoglutarate dehydrogenase E2 component (dihydrolipoamide succinyltransferase): Sbal175_1864.
Indole <=> L-Tryptophan. L-Serine + Indole <=> L-Tryptophan + H2O (R00674, EC 4.2.1.20). Catalysed by tryptophan synthase alpha chain: Sbal175_1642; tryptophan synthase beta chain: Sbal175_1643.
S-Adenosyl-L-methionine <=> S-Adenosylmethioninamine. S-Adenosyl-L-methionine + H+ <=> S-Adenosylmethioninamine + CO2 (R00178, EC 4.1.1.50). Catalysed by S-adenosylmethionine decarboxylase: Sbal175_2575.
L-Arginine <=> Agmatine. L-Arginine <=> Agmatine + CO2 (R00566, EC 4.1.1.19). Catalysed by arginine decarboxylase: Sbal175_2576.
Agmatine <=> N-Carbamoylputrescine. Agmatine + H2O <=> N-Carbamoylputrescine + Ammonia (R01416, EC 3.5.3.12). Catalysed by agmatine deiminase: Sbal175_1222.
Prephenate <=> 3-(4-Hydroxyphenyl)pyruvate. Prephenate + NAD+ <=> 3-(4-Hydroxyphenyl)pyruvate + CO2 + NADH + H+ (R01728, EC 1.3.1.12). Catalysed by chorismate mutase / prephenate dehydrogenase: Sbal175_3068.
Isocitrate <=> 2-Oxoglutarate. Isocitrate + NAD+ <=> 2-Oxoglutarate + CO2 + NADH + H+ (R00709, EC 1.1.1.41). Catalysed by isocitrate dehydrogenase (NAD+): Sbal175_2969.
Isocitrate <=> Oxalosuccinate. Isocitrate + NADP+ <=> Oxalosuccinate + NADPH + H+ (R01899, EC 1.1.1.42). Catalysed by isocitrate dehydrogenase: Sbal175_1903.
Oxalosuccinate <=> 2-Oxoglutarate. Oxalosuccinate <=> 2-Oxoglutarate + CO2 (R00268, EC 1.1.1.42). Catalysed by isocitrate dehydrogenase: Sbal175_1903.
(S)-Malate <=> Fumarate. (S)-Malate <=> Fumarate + H2O (R01082, EC 4.2.1.2). Catalysed by fumarate hydratase, class I: Sbal175_2435; fumarate hydratase, class II: Sbal175_0606.
D-Glucose 1-phosphate <=> alpha-D-Glucose 6-phosphate (R00959, EC 5.4.2.2). Catalysed by phosphoglucomutase: Sbal175_2273.
alpha-D-Glucose 6-phosphate <=> beta-D-Glucose 6-phosphate (R02739, EC 5.1.3.15, 5.3.1.9). Catalysed by glucose-6-phosphate 1-epimerase: Sbal175_2615; glucose-6-phosphate isomerase: Sbal175_3223.
beta-D-Glucose 6-phosphate <=> D-Glucono-1,5-lactone 6-phosphate. beta-D-Glucose 6-phosphate + NADP+ <=> D-Glucono-1,5-lactone 6-phosphate + NADPH + H+ (R02736, EC 1.1.1.363, 1.1.1.49). Catalysed by glucose-6-phosphate 1-dehydrogenase: Sbal175_2289.
D-Glucono-1,5-lactone 6-phosphate <=> 6-Phospho-D-gluconate. D-Glucono-1,5-lactone 6-phosphate + H2O <=> 6-Phospho-D-gluconate (R02035, EC 3.1.1.31). Catalysed by 6-phosphogluconolactonase: Sbal175_2288.
6-Phospho-D-gluconate <=> D-Ribulose 5-phosphate. 6-Phospho-D-gluconate + NADP+ <=> D-Ribulose 5-phosphate + CO2 + NADPH + H+ (R01528, EC 1.1.1.44). Catalysed by 6-phosphogluconate dehydrogenase: Sbal175_1527.
6-Phospho-D-gluconate <=> D-Ribulose 5-phosphate. 6-Phospho-D-gluconate + NAD+ <=> D-Ribulose 5-phosphate + CO2 + NADH + H+ (R10221, EC 1.1.1.343). Catalysed by 6-phosphogluconate dehydrogenase: Sbal175_1527.
beta-D-Glucose 6-phosphate <=> D-Glucono-1,5-lactone 6-phosphate. beta-D-Glucose 6-phosphate + NAD+ <=> D-Glucono-1,5-lactone 6-phosphate + NADH + H+ (R10907, EC 1.1.1.363). Catalysed by glucose-6-phosphate 1-dehydrogenase: Sbal175_2289.
alpha-D-Glucose 6-phosphate <=> beta-D-Fructose 6-phosphate (R02740, EC 5.3.1.9). Catalysed by glucose-6-phosphate isomerase: Sbal175_3223.
alpha-D-Glucose 6-phosphate <=> D-Fructose 6-phosphate (R13199, EC 5.3.1.9). Catalysed by glucose-6-phosphate isomerase: Sbal175_3223.
D-Glucose 1-phosphate <=> D-Glucose 6-phosphate (R08639, EC 5.4.2.2). Catalysed by phosphoglucomutase: Sbal175_2273.
D-Glucose 6-phosphate <=> D-Glucose. ATP + D-Glucose <=> ADP + D-Glucose 6-phosphate (R00299, EC 2.7.1.2). Catalysed by glucokinase: Sbal175_2930.
D-Glucose <=> D-Glucono-1,5-lactone. D-Glucose + Quinone <=> D-Glucono-1,5-lactone + Hydroquinone (R00305, EC 1.1.5.9). Catalysed by glucose dehydrogenase: Sbal175_2379.
D-Gluconic acid <=> 6-Phospho-D-gluconate. ATP + D-Gluconic acid <=> ADP + 6-Phospho-D-gluconate (R01737, EC 2.7.1.12). Catalysed by gluconokinase: Sbal175_0322.
D-Glucose 6-phosphate <=> D-Fructose 6-phosphate (R00771, EC 5.3.1.9). Catalysed by glucose-6-phosphate isomerase: Sbal175_3223.
1D-myo-Inositol 3-phosphate <=> myo-Inositol. 1D-myo-Inositol 3-phosphate + H2O <=> myo-Inositol + Orthophosphate (R01187, EC 3.1.3.25). Catalysed by myo-inositol-1(or 4)-monophosphatase: Sbal175_1981.
Starch <=> D-Glucose 1-phosphate. Starch + Orthophosphate <=> Amylose + D-Glucose 1-phosphate (R02111, EC 2.4.1.1). Catalysed by glycogen phosphorylase: Sbal175_3004; 4-alpha-glucanotransferase: Sbal175_3007.
L-Homoserine <=> O-Succinyl-L-homoserine. Succinyl-CoA + L-Homoserine <=> CoA + O-Succinyl-L-homoserine (R01777, EC 2.3.1.46). Catalysed by homoserine O-succinyltransferase/O-acetyltransferase: Sbal175_2839.
O-Succinyl-L-homoserine <=> Succinate + L-Cystathionine. O-Succinyl-L-homoserine + L-Cysteine <=> L-Cystathionine + Succinate (R03260, EC 2.5.1.48). Catalysed by cystathionine gamma-synthase: Sbal175_0627.
Succinate <=> Succinyl-CoA. ATP + Succinate + CoA <=> ADP + Orthophosphate + Succinyl-CoA (R00405, EC 6.2.1.5). Catalysed by succinyl-CoA synthetase alpha subunit: Sbal175_1866; succinyl-CoA synthetase beta subunit: Sbal175_1865.
Succinate <=> Fumarate. Quinone + Succinate <=> Hydroquinone + Fumarate (R02164, EC 1.3.5.1). Catalysed by succinate dehydrogenase flavoprotein subunit: Sbal175_0471, Sbal175_0703; succinate dehydrogenase flavoprotein subunit: Sbal175_1861; succinate dehydrogenase iron-sulfur subunit: Sbal175_1862; succinate dehydrogenase cytochrome b subunit: Sbal175_1859; succinate dehydrogenase membrane anchor subunit: Sbal175_1860; succinate dehydrogenase iron-sulfur subunit: Sbal175_0472, Sbal175_0702; succinate dehydrogenase subunit C: Sbal175_0469, Sbal175_0470, Sbal175_0704.
Succinate <=> Fumarate. Succinate + 2 Ferricytochrome c <=> Fumarate + 2 Ferrocytochrome c (R13137, EC 1.3.2.4). Catalysed by fumarate reductase (cytochrome): Sbal175_3411.
L-Threonine <=> Glycine. L-Threonine <=> Glycine + Acetaldehyde (R00751, EC 4.1.2.48). Catalysed by threonine aldolase: Sbal175_1334.
L-Threonine <=> 2-Oxobutanoate. L-Threonine <=> 2-Oxobutanoate + Ammonia (R00996, EC 4.3.1.19). Catalysed by threonine dehydratase: Sbal175_0380.
Fe-coproporphyrin III <=> Coproporphyrin III. Fe-coproporphyrin III + 2 H+ <=> Coproporphyrin III + Fe2+ (R11329, EC 4.99.1.9). Catalysed by protoporphyrin/coproporphyrin ferrochelatase: Sbal175_1324, Sbal175_1783.
Aminofructose 6-phosphate <=> Iminoerythrose 4-phosphate. Aminofructose 6-phosphate + D-Ribose 5-phosphate <=> Iminoerythrose 4-phosphate + Sedoheptulose 7-phosphate (R06590, EC 2.2.1.1). Catalysed by transketolase: Sbal175_3446.
AMP <=> ADP. ATP + AMP <=> 2 ADP (R00127, EC 2.7.4.3). Catalysed by adenylate kinase: Sbal175_1782.
IMP <=> 1-(5'-Phosphoribosyl)-5-formamido-4-imidazolecarboxamide. IMP + H2O <=> 1-(5'-Phosphoribosyl)-5-formamido-4-imidazolecarboxamide (R01127, EC 3.5.4.10). Catalysed by phosphoribosylaminoimidazolecarboxamide formyltransferase / IMP cyclohydrolase: Sbal175_3821.
IMP <=> Xanthosine 5'-phosphate. IMP + NAD+ + H2O <=> Xanthosine 5'-phosphate + NADH + H+ (R01130, EC 1.1.1.205). Catalysed by IMP dehydrogenase: Sbal175_1361.
Xanthosine 5'-phosphate <=> Xanthine. Xanthosine 5'-phosphate + Diphosphate <=> Xanthine + 5-Phospho-alpha-D-ribose 1-diphosphate (R02142, EC 2.4.2.8). Catalysed by hypoxanthine phosphoribosyltransferase: Sbal175_3503.
Xanthosine 5'-phosphate <=> Xanthosine. Xanthosine 5'-phosphate + H2O <=> Xanthosine + Orthophosphate (R02719, EC 3.1.3.5). Catalysed by 5'-nucleotidase: Sbal175_1350; 5'-nucleotidase: Sbal175_2609; 5'/3'-nucleotidase: Sbal175_1230; 5'-nucleotidase / UDP-sugar diphosphatase: Sbal175_1744.
Xanthosine <=> Xanthine. Xanthosine + Orthophosphate <=> Xanthine + alpha-D-Ribose 1-phosphate (R02297, EC 2.4.2.1). Catalysed by purine-nucleoside phosphorylase: Sbal175_1142; purine/pyrimidine-nucleoside phosphorylase: Sbal175_3978.
L-Asparagine <=> L-Aspartate. L-Asparagine + H2O <=> L-Aspartate + Ammonia (R00485, EC 3.5.1.1). Catalysed by L-asparaginase: Sbal175_0707, Sbal175_2111; L-asparaginase / beta-aspartyl-peptidase: Sbal175_2449.
Sulfate <=> Adenylyl sulfate. ATP + Sulfate <=> Diphosphate + Adenylyl sulfate (R00529, EC 2.7.7.4). Catalysed by sulfate adenylyltransferase subunit 1: Sbal175_0959; sulfate adenylyltransferase subunit 2: Sbal175_0958.
L-Asparagine <=> L-Aspartate. ATP + L-Aspartate + L-Glutamine + H2O <=> AMP + Diphosphate + L-Asparagine + L-Glutamate (R00578, EC 6.3.5.4). Catalysed by asparagine synthase (glutamine-hydrolysing): Sbal175_2611.
Ethanol <=> Acetaldehyde. Ethanol + NADP+ <=> Acetaldehyde + NADPH + H+ (R00746, EC 1.1.1.2). Catalysed by alcohol dehydrogenase (NADP+): Sbal175_3589.
Ethanol <=> Acetaldehyde. Ethanol + NAD+ <=> Acetaldehyde + NADH + H+ (R00754, EC 1.1.1.1). Catalysed by S-(hydroxymethyl)glutathione dehydrogenase / alcohol dehydrogenase: Sbal175_1961; acetaldehyde dehydrogenase / alcohol dehydrogenase: Sbal175_2431; alcohol dehydrogenase: Sbal175_3015.
5-Phosphoribosylamine <=> 5-Phospho-alpha-D-ribose 1-diphosphate. 5-Phosphoribosylamine + Diphosphate + L-Glutamate <=> L-Glutamine + 5-Phospho-alpha-D-ribose 1-diphosphate + H2O (R01072, EC 2.4.2.14). Catalysed by amidophosphoribosyltransferase: Sbal175_1615.
L-Leucine <=> 4-Methyl-2-oxopentanoate. L-Leucine + H2O + NAD+ <=> 4-Methyl-2-oxopentanoate + Ammonia + NADH + H+ (R01088, EC 1.4.1.9). Catalysed by leucine dehydrogenase: Sbal175_1895.
L-Leucine <=> 4-Methyl-2-oxopentanoate. L-Leucine + 2-Oxoglutarate <=> 4-Methyl-2-oxopentanoate + L-Glutamate (R01090, EC 2.6.1.42). Catalysed by branched-chain amino acid aminotransferase: Sbal175_0358.
Butanoyl-CoA <=> Crotonoyl-CoA. Butanoyl-CoA + NAD+ <=> Crotonoyl-CoA + NADH + H+ (R01171, EC 1.3.1.44). Catalysed by enoyl-[acyl-carrier protein] reductase / trans-2-enoyl-CoA reductase (NAD+): Sbal175_2728.
alpha-D-Glucose <=> beta-D-Glucose (R01602, EC 5.1.3.3). Catalysed by aldose 1-epimerase: Sbal175_0721.
beta-D-Glucose <=> beta-D-Glucose 6-phosphate. ATP + beta-D-Glucose <=> ADP + beta-D-Glucose 6-phosphate (R01600, EC 2.7.1.2). Catalysed by glucokinase: Sbal175_2930.
Apo-[acyl-carrier protein] <=> Acyl-carrier protein. CoA + Apo-[acyl-carrier protein] <=> Adenosine 3',5'-bisphosphate + Acyl-carrier protein (R01625, EC 2.7.8.7). Catalysed by holo-[acyl-carrier protein] synthase: Sbal175_3078.
alpha-D-Glucose <=> alpha-D-Glucose 6-phosphate. ATP + alpha-D-Glucose <=> ADP + alpha-D-Glucose 6-phosphate (R01786, EC 2.7.1.2). Catalysed by glucokinase: Sbal175_2930.
(S)-3-Hydroxybutanoyl-CoA <=> Acetoacetyl-CoA. (S)-3-Hydroxybutanoyl-CoA + NAD+ <=> Acetoacetyl-CoA + NADH + H+ (R01975, EC 1.1.1.35). Catalysed by 3-hydroxyacyl-CoA dehydrogenase / enoyl-CoA hydratase / 3-hydroxybutyryl-CoA epimerase: Sbal175_1592; 3-hydroxyacyl-CoA dehydrogenase / enoyl-CoA hydratase / 3-hydroxybutyryl-CoA epimerase / enoyl-CoA isomerase: Sbal175_0020.
N-Acetylornithine <=> N-Acetyl-L-glutamate 5-semialdehyde. N-Acetylornithine + 2-Oxoglutarate <=> N-Acetyl-L-glutamate 5-semialdehyde + L-Glutamate (R02283, EC 2.6.1.11). Catalysed by acetylornithine/N-succinyldiaminopimelate aminotransferase: Sbal175_3675.
Prunasin <=> Mandelonitrile. Prunasin + H2O <=> Mandelonitrile + D-Glucose (R02558, EC 3.2.1.21). Catalysed by beta-glucosidase: Sbal175_3142; beta-glucosidase: Sbal175_3144.
Prunasin <=> Amygdalin. Prunasin + D-Glucose <=> Amygdalin + H2O (R02985, EC 3.2.1.21). Catalysed by beta-glucosidase: Sbal175_3142; beta-glucosidase: Sbal175_3144.
(S)-3-Hydroxybutanoyl-CoA <=> Crotonoyl-CoA. (S)-3-Hydroxybutanoyl-CoA <=> Crotonoyl-CoA + H2O (R03026, EC 4.2.1.17). Catalysed by 3-hydroxyacyl-CoA dehydrogenase / enoyl-CoA hydratase / 3-hydroxybutyryl-CoA epimerase: Sbal175_1592; 3-hydroxyacyl-CoA dehydrogenase / enoyl-CoA hydratase / 3-hydroxybutyryl-CoA epimerase / enoyl-CoA isomerase: Sbal175_0020.
Links (S)-2-Methylbutanoyl-CoA and CoA. (S)-2-Methylbutanoyl-CoA + Enzyme N6-(dihydrolipoyl)lysine <=> CoA + [Dihydrolipoyllysine-residue (2-methylpropanoyl)transferase] S-(2-methylbutanoyl)dihydrolipoyllysine (R03174, EC 2.3.1.168). Catalysed by 2-oxoisovalerate dehydrogenase E2 component (dihydrolipoyl transacylase): Sbal175_2268.
5-Phosphoribosylamine <=> 5'-Phosphoribosylglycinamide. ATP + 5-Phosphoribosylamine + Glycine <=> ADP + Orthophosphate + 5'-Phosphoribosylglycinamide (R04144, EC 6.3.4.13). Catalysed by phosphoribosylamine---glycine ligase: Sbal175_3822.
5'-Phosphoribosylglycinamide <=> 5'-Phosphoribosyl-N-formylglycinamide. 10-Formyltetrahydrofolate + 5'-Phosphoribosylglycinamide <=> Tetrahydrofolate + 5'-Phosphoribosyl-N-formylglycinamide (R04325, EC 2.1.2.2). Catalysed by phosphoribosylglycinamide formyltransferase 1: Sbal175_2608.
5'-Phosphoribosyl-N-formylglycinamide <=> 2-(Formamido)-N1-(5'-phosphoribosyl)acetamidine. ATP + 5'-Phosphoribosyl-N-formylglycinamide + L-Glutamine + H2O <=> ADP + Orthophosphate + 2-(Formamido)-N1-(5'-phosphoribosyl)acetamidine + L-Glutamate (R04463, EC 6.3.5.3). Catalysed by phosphoribosylformylglycinamidine synthase: Sbal175_1365.
2-(Formamido)-N1-(5'-phosphoribosyl)acetamidine <=> Aminoimidazole ribotide. ATP + 2-(Formamido)-N1-(5'-phosphoribosyl)acetamidine <=> ADP + Orthophosphate + Aminoimidazole ribotide (R04208, EC 6.3.3.1). Catalysed by phosphoribosylformylglycinamidine cyclo-ligase: Sbal175_2607.
Aminoimidazole ribotide <=> 5-Carboxyamino-1-(5-phospho-D-ribosyl)imidazole. ATP + Aminoimidazole ribotide + HCO3- <=> ADP + Orthophosphate + 5-Carboxyamino-1-(5-phospho-D-ribosyl)imidazole (R07404, EC 6.3.4.18). Catalysed by 5-(carboxyamino)imidazole ribonucleotide synthase: Sbal175_3231.
5-Carboxyamino-1-(5-phospho-D-ribosyl)imidazole <=> 1-(5-Phospho-D-ribosyl)-5-amino-4-imidazolecarboxylate (R07405, EC 5.4.99.18). Catalysed by 5-(carboxyamino)imidazole ribonucleotide mutase: Sbal175_3230.
1-(5-Phospho-D-ribosyl)-5-amino-4-imidazolecarboxylate <=> 1-(5'-Phosphoribosyl)-5-amino-4-(N-succinocarboxamide)-imidazole. ATP + 1-(5-Phospho-D-ribosyl)-5-amino-4-imidazolecarboxylate + L-Aspartate <=> ADP + Orthophosphate + 1-(5'-Phosphoribosyl)-5-amino-4-(N-succinocarboxamide)-imidazole (R04591, EC 6.3.2.6). Catalysed by phosphoribosylaminoimidazole-succinocarboxamide synthase: Sbal175_0618.
1-(5'-Phosphoribosyl)-5-amino-4-(N-succinocarboxamide)-imidazole <=> 1-(5'-Phosphoribosyl)-5-amino-4-imidazolecarboxamide. 1-(5'-Phosphoribosyl)-5-amino-4-(N-succinocarboxamide)-imidazole <=> Fumarate + 1-(5'-Phosphoribosyl)-5-amino-4-imidazolecarboxamide (R04559, EC 4.3.2.2). Catalysed by adenylosuccinate lyase: Sbal175_1898.
1-(5'-Phosphoribosyl)-5-amino-4-imidazolecarboxamide <=> 1-(5'-Phosphoribosyl)-5-formamido-4-imidazolecarboxamide. 10-Formyltetrahydrofolate + 1-(5'-Phosphoribosyl)-5-amino-4-imidazolecarboxamide <=> Tetrahydrofolate + 1-(5'-Phosphoribosyl)-5-formamido-4-imidazolecarboxamide (R04560, EC 2.1.2.3). Catalysed by phosphoribosylaminoimidazolecarboxamide formyltransferase / IMP cyclohydrolase: Sbal175_3821.
5'-Phosphoribosylglycinamide <=> 5'-Phosphoribosyl-N-formylglycinamide. Formate + ATP + 5'-Phosphoribosylglycinamide <=> ADP + Orthophosphate + 5'-Phosphoribosyl-N-formylglycinamide (R06974, EC 6.3.1.21). Catalysed by phosphoribosylglycinamide formyltransferase 2: Sbal175_3276.
(2S,3S)-3-Hydroxy-2-methylbutanoyl-CoA <=> 2-Methylacetoacetyl-CoA. (2S,3S)-3-Hydroxy-2-methylbutanoyl-CoA + NAD+ <=> 2-Methylacetoacetyl-CoA + NADH + H+ (R04203, EC 1.1.1.35). Catalysed by 3-hydroxyacyl-CoA dehydrogenase / enoyl-CoA hydratase / 3-hydroxybutyryl-CoA epimerase: Sbal175_1592; 3-hydroxyacyl-CoA dehydrogenase / enoyl-CoA hydratase / 3-hydroxybutyryl-CoA epimerase / enoyl-CoA isomerase: Sbal175_0020.
(2S,3S)-3-Hydroxy-2-methylbutanoyl-CoA <=> 2-Methylbut-2-enoyl-CoA. (2S,3S)-3-Hydroxy-2-methylbutanoyl-CoA <=> 2-Methylbut-2-enoyl-CoA + H2O (R04204, EC 4.2.1.17). Catalysed by 3-hydroxyacyl-CoA dehydrogenase / enoyl-CoA hydratase / 3-hydroxybutyryl-CoA epimerase: Sbal175_1592; 3-hydroxyacyl-CoA dehydrogenase / enoyl-CoA hydratase / 3-hydroxybutyryl-CoA epimerase / enoyl-CoA isomerase: Sbal175_0020.
2-Octaprenyl-6-methoxy-1,4-benzoquinone <=> 2-Octaprenyl-3-methyl-6-methoxy-1,4-benzoquinone. 2-Octaprenyl-6-methoxy-1,4-benzoquinone + S-Adenosyl-L-methionine <=> 2-Octaprenyl-3-methyl-6-methoxy-1,4-benzoquinone + S-Adenosyl-L-homocysteine (R04990). Catalysed by demethylmenaquinone methyltransferase / 2-methoxy-6-polyprenyl-1,4-benzoquinol methylase: Sbal175_0514.
2-Octaprenyl-3-methyl-5-hydroxy-6-methoxy-1,4-benzoquinone <=> Ubiquinone-8. 2-Octaprenyl-3-methyl-5-hydroxy-6-methoxy-1,4-benzoquinone + S-Adenosyl-L-methionine <=> Ubiquinone-8 + S-Adenosyl-L-homocysteine (R05614, EC 2.1.1.64). Catalysed by 2-polyprenyl-6-hydroxyphenyl methylase / 3-demethylubiquinone-9 3-methyltransferase: Sbal175_2118.
UDP-glucose <=> D-Glucose 1-phosphate. UTP + D-Glucose 1-phosphate <=> Diphosphate + UDP-glucose (R00289, EC 2.7.7.9). Catalysed by UTP--glucose-1-phosphate uridylyltransferase: Sbal175_2850.
D-Fructose <=> D-Fructose 6-phosphate. ATP + D-Fructose <=> ADP + D-Fructose 6-phosphate (R00760, EC 2.7.1.4). Catalysed by fructokinase: Sbal175_0072, Sbal175_2858, Sbal175_3141.
Sucrose <=> D-Fructose. Sucrose + H2O <=> D-Fructose + D-Glucose (R00801, EC 3.2.1.20). Catalysed by alpha-glucosidase: Sbal175_2079, Sbal175_2337.
(S)-3-Methyl-2-oxopentanoic acid + Enzyme N6-(lipoyl)lysine <=> [Dihydrolipoyllysine-residue (2-methylpropanoyl)transferase] S-(2-methylbutanoyl)dihydrolipoyllysine + CO2 (R04225, EC 1.2.4.4). Catalysed by 2-oxoisovalerate dehydrogenase E1 component subunit alpha: Sbal175_2270; 2-oxoisovalerate dehydrogenase E1 component subunit beta: Sbal175_2269.
Enzyme N6-(dihydrolipoyl)lysine + NAD+ <=> Enzyme N6-(lipoyl)lysine + NADH + H+ (R07618, EC 1.8.1.4). Catalysed by dihydrolipoyl dehydrogenase: Sbal175_0495.

Other genes on the map
Sbal175_4271: Thiosulfate sulfurtransferase [K02439; EC 2.8.1.1]
Sbal175_2624: Phosphate acyltransferase [K03621; EC 2.3.1.274]
Sbal175_1166: Sterol-binding domain protein [K24843]
Sbal175_1639: Siderophore biosynthesis protein, conserved region [K28697; EC 2.3.1.-]
Sbal175_1638: IucA/IucC family protein [K28698; EC 6.3.2.63]

Modules complete in this genome
Valine/isoleucine biosynthesis, pyruvate => valine / 2-oxobutanoate => isoleucine (M00019)
Cysteine biosynthesis, serine => cysteine (M00021)
Shikimate pathway, phosphoenolpyruvate + erythrose-4P => chorismate (M00022)
Tryptophan biosynthesis, chorismate => tryptophan (M00023)
Phenylalanine biosynthesis, chorismate => phenylpyruvate => phenylalanine (M00024)
Riboflavin biosynthesis, plants and bacteria, GTP => riboflavin/FMN/FAD (M00125)
Histidine biosynthesis, PRPP => histidine (M00026)
Glyoxylate cycle (M00012)
Menaquinone biosynthesis, chorismate (+ polyprenyl-PP) => menaquinol (M00116)
Ubiquinone biosynthesis, prokaryotes, chorismate (+ polyprenyl-PP) => ubiquinol (M00117)
Threonine biosynthesis, aspartate => homoserine => threonine (M00018)
Heme biosynthesis, plants and bacteria, glutamate => heme (M00121)
Leucine biosynthesis, 2-oxoisovalerate => 2-oxoisocaproate (M00432)
dTDP-L-Rha biosynthesis, Glc-1P => dTDP-L-Rha (M00793)
Ubiquinone biosynthesis, O2-independent, prokaryotes, chorismate (+ polyprenyl-PP) => ubiquinol (M00989)
Putrebactin biosynthesis, putrescine => putrebactin (M01055)
